Degradation of aromatic compounds - Helicobacter pylori oki112
KEGG pathway hpyc01220
Organism: Helicobacter pylori oki112 (Prokaryotes > Bacteria > Campylobacterota > Helicobacter)
The steps and any description are KEGG's general ones. This genome's genes are matched to them by orthology.
Class: Pathway map

Reactions:
- 2-Hydroxymuconate <=> gamma-Oxalocrotonate (R03966, EC 5.3.2.6). Catalysed by 4-oxalocrotonate tautomerase: HPOKI112_04865.
- 2-Hydroxy-5-methyl-cis,cis-muconate <=> 2-Oxo-5-methyl-cis-muconate (R05389, EC 5.3.2.6). Catalysed by 4-oxalocrotonate tautomerase: HPOKI112_04865.
- Phenol => 4-Hydroxybenzoate. 4-Hydroxybenzoate <=> Phenol + CO2 (R01238, EC 4.1.1.61). Catalysed by flavin prenyltransferase: HPOKI112_07480.
